A KEGG organism pathway
Organism: Micromonas commoda (Eukaryotes > Plants > Green algae > Mamiellophyceae) (part 2 of 8)
Projected from a reference pathway through KEGG orthologs, so not all of it need apply to this organism.

Reaction sequence 8:
Step 8: L-Cystathionine <=> L-Homocysteine. L-Cystathionine + H2O <=> L-Homocysteine + Ammonia + Pyruvate (R01286, EC 4.4.1.13). Catalysed by cysteine-S-conjugate beta-lyase: MICPUN_96733.
Step 9: L-Homocysteine <=> L-Methionine. 5-Methyltetrahydrofolate + L-Homocysteine <=> Tetrahydrofolate + L-Methionine (R00946, EC 2.1.1.13). Catalysed by 5-methyltetrahydrofolate--homocysteine methyltransferase: MICPUN_105867.

Reaction sequence 9:
Step 1: D-Glyceraldehyde 3-phosphate + Pyruvate <=> 1-Deoxy-D-xylulose 5-phosphate. Pyruvate + D-Glyceraldehyde 3-phosphate <=> 1-Deoxy-D-xylulose 5-phosphate + CO2 (R05636, EC 2.2.1.7). Catalysed by 1-deoxy-D-xylulose-5-phosphate synthase: DXS (MICPUN_107366).
Step 2: 1-Deoxy-D-xylulose 5-phosphate <=> 2-C-Methyl-D-erythritol 4-phosphate. 2-C-Methyl-D-erythritol 4-phosphate + NADP+ <=> 1-Deoxy-D-xylulose 5-phosphate + NADPH + H+ (R05688, EC 1.1.1.267). Catalysed by 1-deoxy-D-xylulose-5-phosphate reductoisomerase: MICPUN_108708.
Step 3: 2-C-Methyl-D-erythritol 4-phosphate <=> 4-(Cytidine 5'-diphospho)-2-C-methyl-D-erythritol. 2-C-Methyl-D-erythritol 4-phosphate + CTP <=> 4-(Cytidine 5'-diphospho)-2-C-methyl-D-erythritol + Diphosphate (R05633, EC 2.7.7.60). Catalysed by 2-C-methyl-D-erythritol 4-phosphate cytidylyltransferase: MICPUN_83560.
Step 4: 4-(Cytidine 5'-diphospho)-2-C-methyl-D-erythritol <=> 2-Phospho-4-(cytidine 5'-diphospho)-2-C-methyl-D-erythritol. 4-(Cytidine 5'-diphospho)-2-C-methyl-D-erythritol + ATP <=> 2-Phospho-4-(cytidine 5'-diphospho)-2-C-methyl-D-erythritol + ADP (R05634, EC 2.7.1.148). Catalysed by 4-diphosphocytidyl-2-C-methyl-D-erythritol kinase: MICPUN_109549.
Step 5: 2-Phospho-4-(cytidine 5'-diphospho)-2-C-methyl-D-erythritol <=> 2-C-Methyl-D-erythritol 2,4-cyclodiphosphate. 2-Phospho-4-(cytidine 5'-diphospho)-2-C-methyl-D-erythritol <=> 2-C-Methyl-D-erythritol 2,4-cyclodiphosphate + CMP (R05637, EC 4.6.1.12). Catalysed by 2-C-methyl-D-erythritol 2,4-cyclodiphosphate synthase: MICPUN_113519.
Step 6: 2-C-Methyl-D-erythritol 2,4-cyclodiphosphate <=> 1-Hydroxy-2-methyl-2-butenyl 4-diphosphate. 2-C-Methyl-D-erythritol 2,4-cyclodiphosphate + 2 Reduced ferredoxin <=> 1-Hydroxy-2-methyl-2-butenyl 4-diphosphate + H2O + 2 Oxidized ferredoxin (R08689, EC 1.17.7.1). Catalysed by (E)-4-hydroxy-3-methylbut-2-enyl-diphosphate synthase: MICPUN_95921. Alternatively: 1-Hydroxy-2-methyl-2-butenyl 4-diphosphate + H2O + Oxidized flavodoxin <=> 2-C-Methyl-D-erythritol 2,4-cyclodiphosphate + Reduced flavodoxin (R10859, EC 1.17.7.3). Catalysed by (E)-4-hydroxy-3-methylbut-2-enyl-diphosphate synthase: MICPUN_95921.
Step 7: 1-Hydroxy-2-methyl-2-butenyl 4-diphosphate <=> Isopentenyl diphosphate. 1-Hydroxy-2-methyl-2-butenyl 4-diphosphate + 2 Reduced ferredoxin + 2 H+ <=> Isopentenyl diphosphate + 2 Oxidized ferredoxin + H2O (R05884, EC 1.17.7.4). Catalysed by 4-hydroxy-3-methylbut-2-en-1-yl diphosphate reductase: MICPUN_97588.
Step 8: Isopentenyl diphosphate <=> Dimethylallyl diphosphate (R01123, EC 5.3.3.2). Catalysed by isopentenyl-diphosphate Delta-isomerase: IPI (MICPUN_54661).

Reaction sequence 10:
Step 1: ADP <=> dADP. dADP + Thioredoxin disulfide + H2O <=> Thioredoxin + ADP (R02017, EC 1.17.4.1). Catalysed by ribonucleoside-diphosphate reductase subunit M1: MICPUN_93299; ribonucleoside-diphosphate reductase subunit M2: MICPUN_91276, MICPUN_94589.
Step 2: dADP <=> dATP. ATP + dADP <=> ADP + dATP (R01137, EC 2.7.4.6). Catalysed by nucleoside-diphosphate kinase: MICPUN_88956, MICPUN_92159, MICPUN_98189.
Step 3: New starting compound: GDP <=> dGDP. dGDP + Thioredoxin disulfide + H2O <=> GDP + Thioredoxin (R02019, EC 1.17.4.1). Catalysed by ribonucleoside-diphosphate reductase subunit M1: MICPUN_93299; ribonucleoside-diphosphate reductase subunit M2: MICPUN_91276, MICPUN_94589.
Step 4: dGDP <=> dGTP. ATP + dGDP <=> ADP + dGTP (R01857, EC 2.7.4.6). Catalysed by nucleoside-diphosphate kinase: MICPUN_88956, MICPUN_92159, MICPUN_98189.
Step 5: New starting compound: CDP <=> dCDP. dCDP + Thioredoxin disulfide + H2O <=> Thioredoxin + CDP (R02024, EC 1.17.4.1). Catalysed by ribonucleoside-diphosphate reductase subunit M1: MICPUN_93299; ribonucleoside-diphosphate reductase subunit M2: MICPUN_91276, MICPUN_94589.
Step 6: dCDP <=> dCTP. ATP + dCDP <=> ADP + dCTP (R02326, EC 2.7.4.6). Catalysed by nucleoside-diphosphate kinase: MICPUN_88956, MICPUN_92159, MICPUN_98189.
Step 7: New starting compound: UDP <=> dUDP. dUDP + Thioredoxin disulfide + H2O <=> Thioredoxin + UDP (R02018, EC 1.17.4.1). Catalysed by ribonucleoside-diphosphate reductase subunit M1: MICPUN_93299; ribonucleoside-diphosphate reductase subunit M2: MICPUN_91276, MICPUN_94589.
Step 8: dUDP <=> dUTP. ATP + dUDP <=> ADP + dUTP (R02331, EC 2.7.4.6). Catalysed by nucleoside-diphosphate kinase: MICPUN_88956, MICPUN_92159, MICPUN_98189.

Reaction sequence 11 (genes listed for only part of it):
Step 1: Geranylgeranyl diphosphate <=> Prephytoene diphosphate. 2 Geranylgeranyl diphosphate <=> Diphosphate + Prephytoene diphosphate (R02065, EC 2.5.1.32). Catalysed by 15-cis-phytoene synthase: PSY1 (MICPUN_85839), MICPUN_98246.
Step 2: Prephytoene diphosphate <=> 15-cis-Phytoene. Prephytoene diphosphate <=> Diphosphate + 15-cis-Phytoene (R04218, EC 2.5.1.32). Catalysed by 15-cis-phytoene synthase: PSY1, MICPUN_98246.
Step 3: 15-cis-Phytoene <=> 15,9'-dicis-Phytofluene. 15-cis-Phytoene + Plastoquinone <=> 15,9'-dicis-Phytofluene + Plastoquinol (R09653, EC 1.3.5.5). Catalysed by 15-cis-phytoene desaturase: PDS1 (MICPUN_104873), PDS2 (MICPUN_96647).
Step 4: 15,9'-dicis-Phytofluene <=> 9,15,9'-tricis-zeta-Carotene. 15,9'-dicis-Phytofluene + Plastoquinone <=> 9,15,9'-tricis-zeta-Carotene + Plastoquinol (R09654, EC 1.3.5.5). Catalysed by 15-cis-phytoene desaturase: PDS1, PDS2.
Step 5: 9,15,9'-tricis-zeta-Carotene <=> 9,9'-dicis-zeta-Carotene. Reaction R09655. No gene is listed for this step.
Step 6: 9,9'-dicis-zeta-Carotene <=> 7,9,9'-tricis-Neurosporene. Reaction R09656. No gene is listed for this step.
Step 7: 7,9,9'-tricis-Neurosporene <=> 7,9,7',9'-tetracis-Lycopene. Reaction R09658. No gene is listed for this step.
Step 8: 7,9,7',9'-tetracis-Lycopene <=> Lycopene. Reaction R07512. No gene is listed for this step.
Step 9: From the product of step 2: 15-cis-Phytoene <=> all-trans-Phytofluene. 15-cis-Phytoene + Acceptor <=> all-trans-Phytofluene + Reduced acceptor (R09692, EC 1.3.99.30). Catalysed by phytoene desaturase (3,4-didehydrolycopene-forming): MICPUN_85926.
Step 10: all-trans-Phytofluene <=> all-trans-zeta-Carotene. all-trans-Phytofluene + Acceptor <=> all-trans-zeta-Carotene + Reduced acceptor (R04787, EC 1.3.5.5, 1.3.99.30). Catalysed by 15-cis-phytoene desaturase: PDS1, PDS2; phytoene desaturase (3,4-didehydrolycopene-forming): MICPUN_85926.
Step 11: all-trans-zeta-Carotene <=> all-trans-Neurosporene. all-trans-zeta-Carotene + Reduced acceptor + Oxygen <=> all-trans-Neurosporene + 2 H2O + Acceptor (R04798, EC 1.3.99.30). Catalysed by phytoene desaturase (3,4-didehydrolycopene-forming): MICPUN_85926.
Step 12: all-trans-Neurosporene <=> Lycopene. all-trans-Neurosporene + Reduced acceptor + Oxygen <=> Lycopene + Acceptor + 2 H2O (R04800, EC 1.3.99.30). Catalysed by phytoene desaturase (3,4-didehydrolycopene-forming): MICPUN_85926.

Reaction sequence 12:
Step 1: Chorismate <=> Anthranilate. Chorismate + Ammonia <=> Anthranilate + Pyruvate + H2O (R00985, EC 4.1.3.27). Catalysed by anthranilate synthase component I: MICPUN_79310; anthranilate synthase component II: MICPUN_84762. Alternatively: Chorismate + L-Glutamine <=> Anthranilate + Pyruvate + L-Glutamate (R00986, EC 4.1.3.27). Catalysed by anthranilate synthase component I: MICPUN_79310; anthranilate synthase component II: MICPUN_84762.
Step 2: Anthranilate <=> N-(5-Phospho-D-ribosyl)anthranilate. N-(5-Phospho-D-ribosyl)anthranilate + Diphosphate <=> Anthranilate + 5-Phospho-alpha-D-ribose 1-diphosphate (R01073, EC 2.4.2.18). Catalysed by anthranilate phosphoribosyltransferase: MICPUN_107872.
Step 3: N-(5-Phospho-D-ribosyl)anthranilate <=> 1-(2-Carboxyphenylamino)-1-deoxy-D-ribulose 5-phosphate (R03509, EC 5.3.1.24). Catalysed by phosphoribosylanthranilate isomerase: MICPUN_103599.
Step 4: 1-(2-Carboxyphenylamino)-1-deoxy-D-ribulose 5-phosphate <=> Indoleglycerol phosphate. 1-(2-Carboxyphenylamino)-1-deoxy-D-ribulose 5-phosphate <=> Indoleglycerol phosphate + CO2 + H2O (R03508, EC 4.1.1.48). Catalysed by indole-3-glycerol phosphate synthase: MICPUN_55656.
Step 5: Indoleglycerol phosphate <=> L-Tryptophan. L-Serine + Indoleglycerol phosphate <=> L-Tryptophan + D-Glyceraldehyde 3-phosphate + H2O (R02722, EC 4.2.1.20). Catalysed by tryptophan synthase alpha chain: MICPUN_79000; tryptophan synthase beta chain: MICPUN_53147, MICPUN_93438.

Reaction sequence 13:
Step 1: L-Glutamate <=> N-Acetyl-L-glutamate. Acetyl-CoA + L-Glutamate <=> CoA + N-Acetyl-L-glutamate (R00259, EC 2.3.1.1). Catalysed by glutamate N-acetyltransferase / amino-acid N-acetyltransferase: MICPUN_102026; amino-acid N-acetyltransferase: MICPUN_84511.
Step 2: N-Acetyl-L-glutamate <=> N-Acetyl-L-glutamate 5-phosphate. ATP + N-Acetyl-L-glutamate <=> ADP + N-Acetyl-L-glutamate 5-phosphate (R02649, EC 2.7.2.8). Catalysed by acetylglutamate kinase: MICPUN_87915.
Step 3: N-Acetyl-L-glutamate 5-phosphate <=> N-Acetyl-L-glutamate 5-semialdehyde. N-Acetyl-L-glutamate 5-semialdehyde + Orthophosphate + NADP+ <=> N-Acetyl-L-glutamate 5-phosphate + NADPH + H+ (R03443, EC 1.2.1.38). Catalysed by N-acetyl-gamma-glutamyl-phosphate reductase: MICPUN_63564.
Step 4: N-Acetyl-L-glutamate 5-semialdehyde <=> N-Acetylornithine. N-Acetylornithine + 2-Oxoglutarate <=> N-Acetyl-L-glutamate 5-semialdehyde + L-Glutamate (R02283, EC 2.6.1.11). Catalysed by acetylornithine aminotransferase: MICPUN_109320.
Step 5: N-Acetylornithine <=> L-Ornithine. N-Acetylornithine + H2O <=> Acetate + L-Ornithine (R00669, EC 3.5.1.16). Catalysed by acetylornithine deacetylase: MICPUN_57843. Alternatively: N-Acetylornithine + L-Glutamate <=> L-Ornithine + N-Acetyl-L-glutamate (R02282, EC 2.3.1.35). Catalysed by glutamate N-acetyltransferase / amino-acid N-acetyltransferase: MICPUN_102026.

Reaction sequence 14:
Step 1: UDP <=> dUDP. Reaction R02018 (MICPUN_93299, MICPUN_91276, MICPUN_94589), as in step 7 of reaction sequence 10.
Step 2: dUDP <=> dUTP. Reaction R02331 (MICPUN_88956, MICPUN_92159, MICPUN_98189), as in step 8 of reaction sequence 10.
Step 3: dUTP <=> dUMP. dUTP + H2O <=> dUMP + Diphosphate (R02100, EC 3.6.1.23). Catalysed by dUTP diphosphatase: MICPUN_97460.
Step 4: dUMP <=> dTMP. dUMP + 5,10-Methylenetetrahydrofolate <=> Dihydrofolate + dTMP (R02101, EC 2.1.1.45). Catalysed by dihydrofolate reductase / thymidylate synthase: DHFR-TS (MICPUN_58650).
Step 5: dTMP <=> dTDP. ATP + dTMP <=> ADP + dTDP (R02094, EC 2.7.4.9). Catalysed by dTMP kinase: MICPUN_78442.
Step 6: dTDP <=> dTTP. ATP + dTDP <=> ADP + dTTP (R02093, EC 2.7.4.6). Catalysed by nucleoside-diphosphate kinase: MICPUN_88956, MICPUN_92159, MICPUN_98189.

Reaction sequence 15:
Step 1: IMP <=> Xanthosine 5'-phosphate. IMP + NAD+ + H2O <=> Xanthosine 5'-phosphate + NADH + H+ (R01130, EC 1.1.1.205). Catalysed by IMP dehydrogenase: MICPUN_107152.
Step 2: Xanthosine 5'-phosphate <=> GMP. ATP + Xanthosine 5'-phosphate + Ammonia <=> AMP + Diphosphate + GMP (R01230, EC 6.3.5.2). Catalysed by GMP synthase (glutamine-hydrolysing): MICPUN_64504. Alternatively: ATP + Xanthosine 5'-phosphate + L-Glutamine + H2O <=> AMP + Diphosphate + GMP + L-Glutamate (R01231, EC 6.3.5.2). Catalysed by GMP synthase (glutamine-hydrolysing): MICPUN_64504.
Step 3: GMP <=> GDP. ATP + GMP <=> ADP + GDP (R00332, EC 2.7.4.8). Catalysed by guanylate kinase: MICPUN_71493, MICPUN_86605.
Step 4: GDP <=> GTP. ATP + GDP <=> ADP + GTP (R00330, EC 2.7.4.6). Catalysed by nucleoside-diphosphate kinase: MICPUN_88956, MICPUN_92159, MICPUN_98189.

Reaction sequence 16:
Step 1: UMP <=> UDP. ATP + UMP <=> ADP + UDP (R00158, EC 2.7.4.14, 2.7.4.22). Catalysed by uridylate kinase: MICPUN_64424; UMP-CMP kinase: MICPUN_105524, MICPUN_88986.
Step 2: UDP <=> UTP. ATP + UDP <=> ADP + UTP (R00156, EC 2.7.4.6). Catalysed by nucleoside-diphosphate kinase: MICPUN_88956, MICPUN_92159, MICPUN_98189.
Step 3: UTP <=> CTP. ATP + UTP + Ammonia <=> ADP + Orthophosphate + CTP (R00571, EC 6.3.4.2). Catalysed by CTP synthase: MICPUN_55251. Alternatively: ATP + UTP + L-Glutamine + H2O <=> ADP + Orthophosphate + CTP + L-Glutamate (R00573, EC 6.3.4.2). Catalysed by CTP synthase: MICPUN_55251.
Step 4: CTP <=> CDP. ATP + CDP <=> ADP + CTP (R00570, EC 2.7.4.6). Catalysed by nucleoside-diphosphate kinase: MICPUN_88956, MICPUN_92159, MICPUN_98189.

Reaction sequence 17:
Step 1: Pimeloyl-[acyl-carrier protein] <=> 8-Amino-7-oxononanoate. Pimeloyl-[acyl-carrier protein] + L-Alanine <=> 8-Amino-7-oxononanoate + Acyl-carrier protein + CO2 (R10124, EC 2.3.1.47). Catalysed by 8-amino-7-oxononanoate synthase: MICPUN_85005.
Step 2: New starting compound: Pimeloyl-CoA <=> 8-Amino-7-oxononanoate. Pimeloyl-CoA + L-Alanine <=> 8-Amino-7-oxononanoate + CoA + CO2 (R03210, EC 2.3.1.47). Catalysed by 8-amino-7-oxononanoate synthase: MICPUN_85005.
Step 3: 8-Amino-7-oxononanoate <=> 7,8-Diaminononanoate. S-Adenosyl-L-methionine + 8-Amino-7-oxononanoate <=> S-Adenosyl-4-methylthio-2-oxobutanoate + 7,8-Diaminononanoate (R03231, EC 2.6.1.62). Catalysed by bifunctional dethiobiotin synthetase / spermidine---8-amino-7-oxononanoate transaminase: MICPUN_59263.
Step 4: 7,8-Diaminononanoate <=> Dethiobiotin. ATP + 7,8-Diaminononanoate + CO2 <=> ADP + Orthophosphate + Dethiobiotin (R03182, EC 6.3.3.3). Catalysed by bifunctional dethiobiotin synthetase / spermidine---8-amino-7-oxononanoate transaminase: MICPUN_59263.
Step 5: Dethiobiotin <=> Biotin. Dethiobiotin + Sulfur donor + 2 S-Adenosyl-L-methionine + 2 e- + 2 H+ <=> Biotin + 2 L-Methionine + 2 5'-Deoxyadenosine (R01078, EC 2.8.1.6). Catalysed by biotin synthase: MICPUN_97893.

Reaction sequence 18:
Step 1: D-Glucose 1-phosphate <=> UDP-glucose. UTP + D-Glucose 1-phosphate <=> Diphosphate + UDP-glucose (R00289, EC 2.7.7.64, 2.7.7.9). Catalysed by UDP-sugar pyrophosphorylase: MICPUN_106965; UTP---glucose-1-phosphate uridylyltransferase: MICPUN_108207.
Step 2: UDP-glucose <=> Amylose. UDP-glucose + Amylose <=> UDP + Amylose (R00292, EC 2.4.1.242). Catalysed by granule-bound starch synthase: GBSSI (MICPUN_104736).
Step 3: From the substrate of step 1: D-Glucose 1-phosphate <=> ADP-glucose. ATP + D-Glucose 1-phosphate <=> Diphosphate + ADP-glucose (R00948, EC 2.7.7.27). Catalysed by glucose-1-phosphate adenylyltransferase: ADG2B (MICPUN_113343), ADG1 (MICPUN_60100), ADG2A (MICPUN_78097).
Step 4: ADP-glucose <=> Amylose. ADP-glucose + Amylose <=> ADP + Amylose (R02421, EC 2.4.1.21, 2.4.1.242). Catalysed by starch synthase: SSIV (MICPUN_104780), SSIA (MICPUN_104862), SSIIIB (MICPUN_104863), SSIIIA (MICPUN_105006), SSIB (MICPUN_66536), SSIIB (MICPUN_83804), SSIIIC (MICPUN_83891), SSIIA (MICPUN_88745); granule-bound starch synthase: GBSSI.
Step 5: Amylose <=> Starch (R02110, EC 2.4.1.18). Catalysed by 1,4-alpha-glucan branching enzyme: SBEI (MICPUN_104965), SBE2A (MICPUN_51374), SBEX (MICPUN_84396).

Reaction sequence 19:
Step 1: Tetrahydrofolate <=> 5,10-Methylenetetrahydrofolate. 5,10-Methylenetetrahydrofolate + Glycine + H2O <=> Tetrahydrofolate + L-Serine (R00945, EC 2.1.2.1). Catalysed by glycine hydroxymethyltransferase: SHMT (MICPUN_104794), MICPUN_63428, MICPUN_96092.
Step 2: 5,10-Methylenetetrahydrofolate <=> 5,10-Methenyltetrahydrofolate. 5,10-Methylenetetrahydrofolate + NADP+ <=> 5,10-Methenyltetrahydrofolate + NADPH (R01220, EC 1.5.1.5). Catalysed by methylenetetrahydrofolate dehydrogenase (NADP+) / methenyltetrahydrofolate cyclohydrolase: MICPUN_108188, MICPUN_79165.
Step 3: 5,10-Methenyltetrahydrofolate <=> 10-Formyltetrahydrofolate. 5,10-Methenyltetrahydrofolate + H2O <=> 10-Formyltetrahydrofolate + H+ (R01655, EC 3.5.4.9). Catalysed by methylenetetrahydrofolate dehydrogenase (NADP+) / methenyltetrahydrofolate cyclohydrolase: MICPUN_108188, MICPUN_79165.
Step 4: 10-Formyltetrahydrofolate <=> Tetrahydrofolate. Tetrahydrofolate + Formate + ATP <=> ADP + Orthophosphate + 10-Formyltetrahydrofolate (R00943, EC 6.3.4.3). Catalysed by formate--tetrahydrofolate ligase: MICPUN_93776.

Reaction sequence 20:
Step 1: Phosphoenolpyruvate <=> Oxaloacetate. Orthophosphate + Oxaloacetate <=> H2O + Phosphoenolpyruvate + CO2 (R00345, EC 4.1.1.31). Catalysed by phosphoenolpyruvate carboxylase: PEPC (MICPUN_104763).
Step 2: Oxaloacetate <=> (S)-Malate. (S)-Malate + NADP+ <=> Oxaloacetate + NADPH + H+ (R00343, EC 1.1.1.82). Catalysed by malate dehydrogenase (NADP+): NADP-MDH (MICPUN_104869).
Step 3: (S)-Malate <=> Pyruvate + CO2. (S)-Malate + NADP+ <=> Pyruvate + CO2 + NADPH + H+ (R00216, EC 1.1.1.40). Catalysed by malate dehydrogenase (oxaloacetate-decarboxylating)(NADP+): MICPUN_62430, MICPUN_81102, NADP-ME_3 (MICPUN_97726).
Step 4: Pyruvate <=> Phosphoenolpyruvate. ATP + Pyruvate + Orthophosphate <=> AMP + Phosphoenolpyruvate + Diphosphate (R00206, EC 2.7.9.1). Catalysed by pyruvate, orthophosphate dikinase: MICPUN_104991, PPDK (MICPUN_96907).

Reaction sequence 21:
Step 1: Glycine + Lipoylprotein <=> [Protein]-S8-aminomethyldihydrolipoyllysine + CO2 (R03425, EC 1.4.4.2). Catalysed by glycine cleavage system P protein (glycine dehydrogenase): GCSP (MICPUN_104877).
Step 2: [Protein]-S8-aminomethyldihydrolipoyllysine + Tetrahydrofolate <=> Dihydrolipoylprotein + 5,10-Methylenetetrahydrofolate + Ammonia (R04125, EC 2.1.2.10). Catalysed by glycine cleavage system T protein (aminomethyltransferase): GCST (MICPUN_59804).
Step 3: Dihydrolipoylprotein <=> Lipoylprotein. Dihydrolipoylprotein + NAD+ <=> Lipoylprotein + NADH + H+ (R03815, EC 1.8.1.4). Catalysed by dihydrolipoyl dehydrogenase: MICPUN_104967, LPD_B273 (MICPUN_104984).
Step 4: From the substrate of step 2: Glycine + Tetrahydrofolate <=> Ammonia + 5,10-Methylenetetrahydrofolate. Glycine + Tetrahydrofolate + NAD+ <=> 5,10-Methylenetetrahydrofolate + Ammonia + CO2 + NADH + H+ (R01221, EC 1.4.1.27). Catalysed by glycine cleavage system P protein (glycine dehydrogenase): GCSP; dihydrolipoyl dehydrogenase: MICPUN_104967, LPD_B273; glycine cleavage system T protein (aminomethyltransferase): GCST; glycine cleavage system H protein: GCSH (MICPUN_104779).

Reaction sequence 22:
Step 1: 3-Methyl-2-oxobutanoic acid + Acetyl-CoA <=> alpha-Isopropylmalate. alpha-Isopropylmalate + CoA <=> Acetyl-CoA + 3-Methyl-2-oxobutanoic acid + H2O (R01213, EC 2.3.3.13). Catalysed by 2-isopropylmalate synthase: MICPUN_96632, MICPUN_96641.
Step 2: alpha-Isopropylmalate => (2R,3S)-3-Isopropylmalate. alpha-Isopropylmalate <=> 2-Isopropylmaleate + H2O (R03968, EC 4.2.1.33). Catalysed by 3-isopropylmalate dehydratase: MICPUN_96879. Then: (2R,3S)-3-Isopropylmalate <=> 2-Isopropylmaleate + H2O (R04001, EC 4.2.1.33). Catalysed by 3-isopropylmalate dehydratase: MICPUN_96879.
Step 3: (2R,3S)-3-Isopropylmalate <=> 4-Methyl-2-oxopentanoate. (2R,3S)-3-Isopropylmalate + NAD+ <=> (2S)-2-Isopropyl-3-oxosuccinate + NADH + H+ (R04426, EC 1.1.1.85). Catalysed by 3-isopropylmalate dehydrogenase: MICPUN_63361. Then: 4-Methyl-2-oxopentanoate + CO2 <=> (2S)-2-Isopropyl-3-oxosuccinate (R01652). Non-enzymatic.

Reaction sequence 23 (genes listed for only part of it):
Step 1: Acetyl-CoA <=> Malonyl-CoA. ATP + Acetyl-CoA + HCO3- <=> ADP + Orthophosphate + Malonyl-CoA (R00742, EC 6.4.1.2). Catalysed by acetyl-CoA carboxylase / biotin carboxylase 2: MICPUN_104872; acetyl-CoA carboxylase / biotin carboxylase 1: MICPUN_113382.
Step 2: Malonyl-CoA <=> Malonyl-[acyl-carrier protein]. Malonyl-CoA + Acyl-carrier protein <=> CoA + Malonyl-[acyl-carrier protein] (R01626, EC 2.3.1.39). Catalysed by [acyl-carrier-protein] S-malonyltransferase: FABD (MICPUN_113164), MICPUN_86044.
Step 3: From the substrate of step 1: Acetyl-CoA <=> Acetyl-[acyl-carrier protein]. Reaction R01624. No gene is listed for this step.
Step 4: Acetyl-[acyl-carrier protein] + Malonyl-[acyl-carrier protein] <=> Acetoacetyl-[acp]. Reaction R04355 (MICPUN_107159, KAS1, MICPUN_62746, MICPUN_98127), as in step 1 of reaction sequence 1.
Alternative to steps 3-4: Acetyl-CoA + Malonyl-[acyl-carrier protein] <=> Acetoacetyl-[acp]. Acetyl-CoA + Malonyl-[acyl-carrier protein] <=> Acetoacetyl-[acp] + CoA + CO2 (R10707, EC 2.3.1.180). Catalysed by 3-oxoacyl-[acyl-carrier-protein] synthase III: MICPUN_109209.

Reaction sequence 24:
Step 1: sn-Glycerol 3-phosphate <=> 1-Acyl-sn-glycerol 3-phosphate. sn-Glycerol 3-phosphate + Acyl-CoA <=> 1-Acyl-sn-glycerol 3-phosphate + CoA (R00851, EC 2.3.1.15). Catalysed by glycerol-3-phosphate O-acyltransferase: MICPUN_106290; glycerol-3-phosphate O-acyltransferase 3/4: MICPUN_94289.
Step 2: 1-Acyl-sn-glycerol 3-phosphate <=> Phosphatidate. Phosphatidate + CoA <=> 1-Acyl-sn-glycerol 3-phosphate + Acyl-CoA (R02241, EC 2.3.1.51). Catalysed by 1-acyl-sn-glycerol-3-phosphate acyltransferase: MICPUN_78992; lysocardiolipin and lysophospholipid acyltransferase: MICPUN_58307; lysophospholipid acyltransferase: MICPUN_93794; TAG lipase / steryl ester hydrolase / phospholipase A2 / LPA acyltransferase: MICPUN_75538.
Step 3: Phosphatidate <=> 1,2-Diacyl-sn-glycerol. Phosphatidate + H2O <=> 1,2-Diacyl-sn-glycerol + Orthophosphate (R02239, EC 3.1.3.4). Catalysed by phosphatidate phosphatase LPIN: MICPUN_78669.
Step 4: 1,2-Diacyl-sn-glycerol <=> Triacylglycerol. Triacylglycerol + CoA <=> 1,2-Diacyl-sn-glycerol + Acyl-CoA (R02251, EC 2.3.1.20). Catalysed by diacylglycerol O-acyltransferase 2, plant: MICPUN_108405; diacylglycerol/phytol O-acyltransferase: MICPUN_84046.

Reaction sequence 25:
Step 1: Octanoyl-[acp] <=> [Lipoyl-carrier protein E2]-N6-octanoyl-L-lysine. Octanoyl-[acp] + Lipoyl-carrier protein E2 <=> [Lipoyl-carrier protein E2]-N6-octanoyl-L-lysine + Acyl-carrier protein (R12427, EC 2.3.1.181). Catalysed by lipoyl(octanoyl) transferase: LIPB (MICPUN_58131).
Step 2: [Lipoyl-carrier protein E2]-N6-octanoyl-L-lysine <=> Enzyme N6-(dihydrolipoyl)lysine. [Lipoyl-carrier protein E2]-N6-octanoyl-L-lysine + [Fe-S] cluster scaffold protein carrying a [4Fe-4S]2+ cluster + 2 S-Adenosyl-L-methionine + 2 Reduced [2Fe-2S] ferredoxin + 8 H+ <=> Enzyme N6-(dihydrolipoyl)lysine + [Fe-S] cluster scaffold protein + 2 Hydrogen sulfide + 4 Fe2+ + 2 L-Methionine + 2 5'-Deoxyadenosine + 2 Oxidized [2Fe-2S] ferredoxin (R12423, EC 2.8.1.8). Catalysed by lipoyl synthase: MICPUN_60627, MICPUN_86513.
Step 3: From the substrate of step 1: Octanoyl-[acp] <=> [Glycine cleavage system H]-N6-octanoyl-L-lysine. Octanoyl-[acp] + Glycine cleavage system H <=> [Glycine cleavage system H]-N6-octanoyl-L-lysine + Acyl-carrier protein (R12428, EC 2.3.1.181). Catalysed by lipoyl(octanoyl) transferase: LIPB; lipoyl(octanoyl) transferase 2: MICPUN_109040.
Step 4: [Glycine cleavage system H]-N6-octanoyl-L-lysine <=> Dihydrolipoylprotein. [Glycine cleavage system H]-N6-octanoyl-L-lysine + [Fe-S] cluster scaffold protein carrying a [4Fe-4S]2+ cluster + 2 S-Adenosyl-L-methionine + 2 Reduced [2Fe-2S] ferredoxin + 8 H+ <=> Dihydrolipoylprotein + [Fe-S] cluster scaffold protein + 2 Hydrogen sulfide + 4 Fe2+ + 2 L-Methionine + 2 5'-Deoxyadenosine + 2 Oxidized [2Fe-2S] ferredoxin (R12424, EC 2.8.1.8). Catalysed by lipoyl synthase: MICPUN_60627, MICPUN_86513.

Reaction sequence 26:
Step 1: D-Fructose 6-phosphate <=> D-Glucosamine 6-phosphate. L-Glutamine + D-Fructose 6-phosphate <=> L-Glutamate + D-Glucosamine 6-phosphate (R00768, EC 2.6.1.16). Catalysed by glutamine---fructose-6-phosphate transaminase (isomerizing): MICPUN_93714.
Step 2: D-Glucosamine 6-phosphate <=> N-Acetyl-D-glucosamine 6-phosphate. Acetyl-CoA + D-Glucosamine 6-phosphate <=> CoA + N-Acetyl-D-glucosamine 6-phosphate (R02058, EC 2.3.1.4). Catalysed by glucosamine-phosphate N-acetyltransferase: MICPUN_61070.
Step 3: N-Acetyl-D-glucosamine 6-phosphate <=> N-Acetyl-alpha-D-glucosamine 1-phosphate (R08193, EC 5.4.2.3). Catalysed by phosphoacetylglucosamine mutase: MICPUN_104371.
Step 4: N-Acetyl-alpha-D-glucosamine 1-phosphate <=> UDP-N-acetyl-alpha-D-glucosamine. UTP + N-Acetyl-alpha-D-glucosamine 1-phosphate <=> Diphosphate + UDP-N-acetyl-alpha-D-glucosamine (R00416, EC 2.7.7.23). Catalysed by UDP-N-acetylglucosamine/UDP-N-acetylgalactosamine diphosphorylase: MICPUN_87180.

Reaction sequence 27:
Step 1: Chorismate <=> Prephenate (R01715, EC 5.4.99.5). Catalysed by chorismate mutase: MICPUN_102033.
Step 2: Prephenate <=> L-Arogenate. Oxaloacetate + L-Arogenate <=> L-Aspartate + Prephenate (R01731, EC 2.6.1.78). Catalysed by bifunctional aspartate aminotransferase and glutamate/aspartate-prephenate aminotransferase: ASP2 (MICPUN_59090). Alternatively: L-Arogenate + 2-Oxoglutarate <=> Prephenate + L-Glutamate (R07276, EC 2.6.1.79). Catalysed by bifunctional aspartate aminotransferase and glutamate/aspartate-prephenate aminotransferase: ASP2.
Step 3: L-Arogenate <=> L-Phenylalanine. L-Arogenate <=> L-Phenylalanine + H2O + CO2 (R00691, EC 4.2.1.51, 4.2.1.91). Catalysed by arogenate/prephenate dehydratase: MICPUN_93192.

Reaction sequence 28:
Step 1: Violaxanthin <=> Antheraxanthin. Violaxanthin + Ascorbate <=> Antheraxanthin + Dehydroascorbate + H2O (R07178, EC 1.23.5.1). Catalysed by violaxanthin de-epoxidase: VDE (MICPUN_104842).
Step 2: Antheraxanthin <=> Zeaxanthin. Antheraxanthin + Ascorbate <=> Zeaxanthin + Dehydroascorbate + H2O (R07179, EC 1.23.5.1). Catalysed by violaxanthin de-epoxidase: VDE.
Step 3: Zeaxanthin <=> Antheraxanthin. Zeaxanthin + 2 Reduced ferredoxin + 2 H+ + Oxygen <=> Antheraxanthin + 2 Oxidized ferredoxin + H2O (R06946, EC 1.14.15.21). Catalysed by zeaxanthin epoxidase: ZEP1 (MICPUN_82567).
Step 4: Antheraxanthin <=> Violaxanthin. Antheraxanthin + 2 Reduced ferredoxin + 2 H+ + Oxygen <=> Violaxanthin + 2 Oxidized ferredoxin + H2O (R06947, EC 1.14.15.21). Catalysed by zeaxanthin epoxidase: ZEP1.

Reaction sequence 29:
Step 1: 3-Phospho-D-glycerate <=> 3-Phosphonooxypyruvate. 3-Phospho-D-glycerate + NAD+ <=> 3-Phosphonooxypyruvate + NADH + H+ (R01513, EC 1.1.1.95). Catalysed by D-3-phosphoglycerate dehydrogenase / 2-oxoglutarate reductase: MICPUN_55222.
Step 2: 3-Phosphonooxypyruvate <=> O-Phospho-L-serine. O-Phospho-L-serine + 2-Oxoglutarate <=> 3-Phosphonooxypyruvate + L-Glutamate (R04173, EC 2.6.1.52). Catalysed by phosphoserine aminotransferase: MICPUN_93571, MICPUN_95387.
Step 3: O-Phospho-L-serine <=> L-Serine. O-Phospho-L-serine + H2O <=> L-Serine + Orthophosphate (R00582, EC 3.1.3.3). Catalysed by phosphoserine phosphatase: MICPUN_82734.

Reaction sequence 30:
Step 1: Dimethylallyl diphosphate + Isopentenyl diphosphate <=> Geranyl diphosphate. Dimethylallyl diphosphate + Isopentenyl diphosphate <=> Diphosphate + Geranyl diphosphate (R01658, EC 2.5.1.1). Catalysed by farnesyl diphosphate synthase: FPS (MICPUN_104792); geranylgeranyl diphosphate synthase, type II: GGPS1 (MICPUN_104883); geranyl diphosphate synthase: MICPUN_98082.
Step 2: Geranyl diphosphate + Isopentenyl diphosphate <=> trans,trans-Farnesyl diphosphate. Geranyl diphosphate + Isopentenyl diphosphate <=> Diphosphate + trans,trans-Farnesyl diphosphate (R02003, EC 2.5.1.10). Catalysed by farnesyl diphosphate synthase: FPS; geranylgeranyl diphosphate synthase, type II: GGPS1.
Step 3: trans,trans-Farnesyl diphosphate + Isopentenyl diphosphate <=> Geranylgeranyl diphosphate. trans,trans-Farnesyl diphosphate + Isopentenyl diphosphate <=> Diphosphate + Geranylgeranyl diphosphate (R02061, EC 2.5.1.29). Catalysed by geranylgeranyl diphosphate synthase, type II: GGPS1.

Reaction sequence 31:
Step 1: 1D-myo-Inositol 1,3,4-trisphosphate <=> 1D-myo-Inositol 1,3,4,6-tetrakisphosphate. ATP + 1D-myo-Inositol 1,3,4-trisphosphate <=> ADP + 1D-myo-Inositol 1,3,4,6-tetrakisphosphate (R03429, EC 2.7.1.159). Catalysed by inositol-1,3,4-trisphosphate 5/6-kinase / inositol-tetrakisphosphate 1-kinase: MICPUN_84098.
Step 2: 1D-myo-Inositol 1,3,4,6-tetrakisphosphate <=> 1D-myo-Inositol 1,3,4,5,6-pentakisphosphate. ATP + 1D-myo-Inositol 1,3,4,6-tetrakisphosphate <=> ADP + 1D-myo-Inositol 1,3,4,5,6-pentakisphosphate (R03478, EC 2.7.1.140). Catalysed by inositol-polyphosphate multikinase: MICPUN_55578.
Step 3: 1D-myo-Inositol 1,3,4,5,6-pentakisphosphate <=> Phytic acid. Phytic acid + ADP <=> 1D-myo-Inositol 1,3,4,5,6-pentakisphosphate + ATP (R05202, EC 2.7.1.158). Catalysed by inositol-pentakisphosphate 2-kinase: MICPUN_55038.

Reaction sequence 32:
Step 1: L-Glutamate <=> L-Glutamyl 5-phosphate. ATP + L-Glutamate <=> ADP + L-Glutamyl 5-phosphate (R00239, EC 2.7.2.11). Catalysed by glutamate 5-kinase: MICPUN_64026, MICPUN_87470; delta-1-pyrroline-5-carboxylate synthetase: MICPUN_59938.
Step 2: L-Glutamyl 5-phosphate <=> L-Glutamate 5-semialdehyde. L-Glutamate 5-semialdehyde + Orthophosphate + NADP+ <=> L-Glutamyl 5-phosphate + NADPH + H+ (R03313, EC 1.2.1.41). Catalysed by delta-1-pyrroline-5-carboxylate synthetase: MICPUN_59938.
Step 3: L-Glutamate 5-semialdehyde <=> (S)-1-Pyrroline-5-carboxylate. L-Glutamate 5-semialdehyde <=> (S)-1-Pyrroline-5-carboxylate + H2O (R03314). Non-enzymatic.
Step 4: (S)-1-Pyrroline-5-carboxylate <=> L-Proline. L-Proline + NADP+ <=> (S)-1-Pyrroline-5-carboxylate + NADPH + H+ (R01251, EC 1.5.1.2). Catalysed by pyrroline-5-carboxylate reductase: MICPUN_100385, MICPUN_62211.

Reaction sequence 33:
Step 1: Triacylglycerol <=> 1,2-Diacyl-sn-glycerol. Triacylglycerol + H2O <=> 1,2-Diacyl-sn-glycerol + Fatty acid (R02250, EC 3.1.1.3). Catalysed by TAG lipase / steryl ester hydrolase / phospholipase A2 / LPA acyltransferase: MICPUN_75538.
Step 2: 1,2-Diacyl-sn-glycerol <=> 1-Acylglycerol. 1,2-Diacyl-sn-glycerol + H2O <=> 1-Acylglycerol + Fatty acid (R02687, EC 3.1.1.3). Catalysed by TAG lipase / steryl ester hydrolase / phospholipase A2 / LPA acyltransferase: MICPUN_75538.
Step 3: 1-Acylglycerol <=> Glycerol. 1-Acylglycerol + H2O <=> Glycerol + Fatty acid (R01351, EC 3.1.1.23). Catalysed by acylglycerol lipase: MICPUN_80225, MICPUN_90854.

Reaction sequence 34:
Step 1: Nitrate <=> Nitrite. Nitrite + NAD+ + H2O <=> Nitrate + NADH + H+ (R00794, EC 1.7.1.1, 1.7.1.2). Catalysed by nitrate reductase (NAD(P)H): nia (MICPUN_113975). Alternatively: Nitrite + NADP+ + H2O <=> Nitrate + NADPH + H+ (R00796, EC 1.7.1.2, 1.7.1.3). Catalysed by nitrate reductase (NAD(P)H): nia.
Step 2: Nitrite <=> Ammonia. Ammonia + 2 H2O + 6 Oxidized ferredoxin <=> Nitrite + 6 Reduced ferredoxin + 6 H+ (R00790, EC 1.7.7.1). Catalysed by ferredoxin-nitrite reductase: nii (MICPUN_113259).

Reaction sequence 35:
Step 1: Ethanolamine <=> Ethanolamine phosphate. ATP + Ethanolamine <=> ADP + Ethanolamine phosphate (R01468, EC 2.7.1.82). Catalysed by ethanolamine kinase: MICPUN_58163.
Step 2: Ethanolamine phosphate <=> CDP-ethanolamine. CTP + Ethanolamine phosphate <=> Diphosphate + CDP-ethanolamine (R02038, EC 2.7.7.14). Catalysed by ethanolamine-phosphate cytidylyltransferase: MICPUN_97416.
Step 3: CDP-ethanolamine <=> Phosphatidylethanolamine. CDP-ethanolamine + 1,2-Diacyl-sn-glycerol <=> CMP + Phosphatidylethanolamine (R02057, EC 2.7.8.1). Catalysed by ethanolaminephosphotransferase: MICPUN_78924.

Reaction sequence 36:
Step 1: Carbamoyl phosphate + L-Ornithine <=> L-Citrulline. Carbamoyl phosphate + L-Ornithine <=> Orthophosphate + L-Citrulline (R01398, EC 2.1.3.3). Catalysed by ornithine carbamoyltransferase: MICPUN_55476.

This pathway is Metabolic pathways - Micromonas commoda.
KEGG pathway mis01100
